One subsystem of EMBL GEMs Bordetella genomosp 13 AU7206, a genome-scale metabolic model of Bordetella genomosp 13 AU7206: 9 reactions and 14 genes.
The model file names no subsystems; reactions are grouped by the subsystem or pathway that their identifiers have in BiGG, VMH, KEGG or MetaCyc, so a group may be only a fragment of its pathway.

- L-Alanine ⇌ D-Alanine in the cytosol. Alanine racemase (EC 5.1.1.1), encoded by WP_086078563.1.
- D-Alanine + Flavin adenine dinucleotide oxidized + H2O → Flavin adenine dinucleotide reduced + Ammonium + Pyruvate in the cytosol. D-Amino acid dehydrogenase (EC 1.4.99.1), encoded by WP_086079199.1.
- 2-Oxoglutarate + L-Alanine ⇌ L-Glutamate + Pyruvate in the cytosol. L-alanine transaminase (EC 2.6.1.2), encoded by WP_086079363.1 or WP_086080958.1 or WP_086081162.1.
- 2-Oxoglutarate + L-Aspartate ⇌ L-Glutamate + Oxaloacetate in the cytosol. Aspartate transaminase (EC 2.6.1.1), encoded by WP_086079854.1 or WP_086080776.1 or WP_086080827.1 or WP_086080958.1 or WP_086081052.1 or WP_086081162.1 or WP_086081252.1.
- 4-Phospho-L-aspartate + H+ + Nicotinamide adenine dinucleotide phosphate - reduced → L-Aspartate 4-semialdehyde + Nicotinamide adenine dinucleotide phosphate + Phosphate in the cytosol. Aspartate semialdehyde dehydrogenase  irreversible (EC 1.2.1.11), encoded by WP_086078412.1.
- L-Asparagine + H2O → L-Aspartate + Ammonium in the periplasm. L-asparaginase (EC 3.5.1.38), encoded by WP_086080770.1.
- L-Asparagine + H2O → L-Aspartate + Ammonium in the cytosol. L-asparaginase (EC 3.5.1.38), encoded by WP_086079599.1 or WP_086080770.1.
- L-Aspartate + ATP + L-Glutamine + H2O → AMP + L-Asparagine + L-Glutamate + H+ + Diphosphate in the cytosol. Asparagine synthase (glutamine-hydrolysing) (EC 6.3.5.4), encoded by WP_086077438.1.
- L-Aspartate + ATP + Ammonium → AMP + L-Asparagine + H+ + Diphosphate in the cytosol. Asparagine synthetase (EC 6.3.1.1), encoded by WP_086080770.1.

Subsystem: Alanine and Aspartate Metabolism